Glycerophospholipid metabolism in Lactobacillus rhamnosus LRHMDP2
Subsystem of AGORA2 Lactobacillus rhamnosus LRHMDP2, a genome-scale metabolic model of Lactobacillus rhamnosus LRHMDP2, version 2.01. It holds 130 reactions and 54 genes.
Reactions are grouped by the subsystem they have in other AGORA2 strains.

1. 14-methyl-hexa-decanoyl-ACP[acyl-carrier-protein] transferase, EC 2.3.1.180
   14-methyl-hexa-decanoyl-ACP + CoA ⇌ acyl carrier protein + fa12coa,Anteiso-C17:0 CoA Anteisoheptadecanoyl-CoA  (cytoplasm)
   Genes: LRHMDP2_RS10525

2. 2-methylbutanoyl-CoA[acyl-carrier-protein] transferase, EC 2.3.1.180
   2-methylbutanoyl-CoA(4-) + acyl carrier protein ⇌ 2-methylbutanoyl-ACP,2-methylbutyryl-ACP + CoA  (cytoplasm)
   Genes: LRHMDP2_RS10525

3. 12-methyl-tetra-decanoyl-ACP[acyl-carrier-protein] transferase, EC 2.3.1.180
   12-methyl-tetra-decanoyl-ACP + CoA ⇌ acyl carrier protein + fa4coa,Anteiso-C15:0 CoA Anteisopentadecanoyl-CoA  (cytoplasm)
   Genes: LRHMDP2_RS10525

4. 2-methylpropionyl-CoA[acyl-carrier-protein] transferase, EC 2.3.1.180
   acyl carrier protein + isobutyryl-CoA(4-) ⇌ 2-methylpropionyl-ACP,isobutyryl-ACP + CoA  (cytoplasm)
   Genes: LRHMDP2_RS10525

5. 14-methyl-pentadecanoyl-ACP[acyl-carrier-protein] transferase, EC 2.3.1.180
   14-methyl-pentadecanoyl-ACP + CoA ⇌ acyl carrier protein + fa6coa,Iso-C16:0 CoA Isohexadecanoyl-CoA  (cytoplasm)
   Genes: LRHMDP2_RS10525

6. 15-methyl-hexa-decanoyl-ACP[acyl-carrier-protein] transferase, EC 2.3.1.180
   15-methyl-hexa-decanoyl-ACP + CoA ⇌ acyl carrier protein + fa11coa, Iso-C17:0 CoA Isoheptadecanoyl-CoA  (cytoplasm)
   Genes: LRHMDP2_RS10525

7. 13-methyl-tetra-decanoyl-ACP[acyl-carrier-protein] transferase, EC 2.3.1.180
   13-methyl-tetra-decanoyl-ACP + CoA ⇌ acyl carrier protein + fa3coa,Iso-C15:0 CoA Isopentadecanoyl-CoA  (cytoplasm)
   Genes: LRHMDP2_RS10525

8. 12-methyl-tridecanoyl-ACP[acyl-carrier-protein] transferase, EC 2.3.1.180
   12-methyl-tridecanoyl-ACP + CoA ⇌ acyl carrier protein + fa1coa,Iso-C14:0 CoA Isotetradecanoyl-CoA  (cytoplasm)
   Genes: LRHMDP2_RS10525

9. 3-methylbutanoyl-CoA[acyl-carrier-protein] transferase, EC 2.3.1.180
   acyl carrier protein + Isovaleryl-CoA ⇌ 3-methylbutanoyl-ACP,isovaleryl-ACP + CoA  (cytoplasm)
   Genes: LRHMDP2_RS10525

10. hexadecanoyl-ACP[acyl-carrier-protein] transferase, EC 2.3.1.180
   CoA + Palmitoyl-ACP (n-C16:0ACP) ⇌ acyl carrier protein + Palmitoyl-CoA (n-C16:0CoA)  (cytoplasm)
   Genes: LRHMDP2_RS10525

11. stearyl-ACP[acyl-carrier-protein] transferase, EC 2.3.1.180
   CoA + Octadecanoyl-ACP (n-C18:0ACP) ⇌ acyl carrier protein + Stearoyl-CoA (n-C18:0CoA)  (cytoplasm)
   Genes: LRHMDP2_RS10525

12. tetradecanoyl-ACP[acyl-carrier-protein] transferase, EC 2.3.1.180
   CoA + Myristoyl-ACP (n-C14:0ACP) ⇌ acyl carrier protein + Tetradecanoyl-CoA (n-C14:0CoA)  (cytoplasm)
   Genes: LRHMDP2_RS10525

13. myristoyl-1-acylglycerol-3-phosphate O-acyltransferase, EC 2.3.1.51
   1-tetradecanoyl-sn-glycerol 3-phosphate + Tetradecanoyl-CoA (n-C14:0CoA) → CoA + 1,2-ditetradecanoyl-sn-glycerol 3-phosphate  (cytoplasm)
   Genes: LRHMDP2_RS09465 or EL173_RS08335

14. CDP-diacylglycerol synthetase (n-C14:0), EC 2.7.7.41
   CTP + H+ + 1,2-ditetradecanoyl-sn-glycerol 3-phosphate → CDP-1,2-ditetradecanoylglycerol + Diphosphate  (cytoplasm)
   Genes: WP_005711688.1 or LRHMDP2_RS09505

15. Phosphatidylglycerol synthase (n-C14:0), EC 2.7.8.5
   CDP-1,2-ditetradecanoylglycerol + Glycerol 3-phosphate → CMP + H+ + Phosphatidylglycerophosphate (ditetradecanoyl, n-C14:0)  (cytoplasm)
   Genes: LRHMDP2_RS06910 or pgsA

16. phosphatidylglycerol phosphate phosphatase (n-C14:0), EC 3.1.3.27
   H2O + Phosphatidylglycerophosphate (ditetradecanoyl, n-C14:0) → Phosphatidylglycerol (ditetradecanoyl, n-C14:0) + phosphate  (cytoplasm)
   Genes: EL173_RS04050

17. myristoyl-cardiolipin synthase, EC 2.7.8.-
   2 Phosphatidylglycerol (ditetradecanoyl, n-C14:0) ⇌ cardiolipin (tetratetradecanoyl, n-C14:0) + Glycerol  (cytoplasm)
   Genes: LRHMDP2_RS07995 or LRHMDP2_RS02185

18. palmitoyl-cardiolipin synthase, EC 2.7.8.-
   2 Phosphatidylglycerol (dihexadecanoyl, n-C16:0) ⇌ cardiolipin (tetrahexadecanoyl, n-C16:0) + Glycerol  (cytoplasm)
   Genes: LRHMDP2_RS07995 or LRHMDP2_RS02185

19. stearoyl-cardiolipin synthase, EC 2.7.8.-
   2 Phosphatidylglycerol (dioctadecanoyl, n-C18:0) ⇌ cardiolipin (tetraoctadecanoyl, n-C18:0) + Glycerol  (cytoplasm)
   Genes: LRHMDP2_RS07995 or LRHMDP2_RS02185

20. anteisopentadecanoyl-cardiolipin synthase, EC 2.7.8.-
   2 Phosphatidylglycerol (12-methyl-tetradecanoyl, anteiso-C15) ⇌ cardiolipin (12-methyl-tetradecanoyl, anteiso-C15) + Glycerol  (cytoplasm)
   Genes: LRHMDP2_RS07995 or LRHMDP2_RS02185

21. anteisoheptadecanoyl-cardiolipin synthase, EC 2.7.8.-
   2 Phosphatidylglycerol (14-methyl-hexadecanoyl, anteiso-C17) ⇌ cardiolipin (14-methyl-hexadecanoyl, anteiso-C17) + Glycerol  (cytoplasm)
   Genes: LRHMDP2_RS07995 or LRHMDP2_RS02185

22. isotetradecanoyl-cardiolipin synthase, EC 2.7.8.-
   2 Phosphatidylglycerol (12-methyltridecanoyl, iso-C14) ⇌ cardiolipin (12-methyl-tridecanoyl, iso-C14) + Glycerol  (cytoplasm)
   Genes: LRHMDP2_RS07995 or LRHMDP2_RS02185

23. isopentadecanoyl-cardiolipin synthase, EC 2.7.8.-
   2 Phosphatidylglycerol (13-methyltetradecanoyl, iso-C15) ⇌ cardiolipin (13-methyl-tetradecanoyl, iso-C15) + Glycerol  (cytoplasm)
   Genes: LRHMDP2_RS02185 or LRHMDP2_RS07995

24. isohexadecanoyl-cardiolipin synthase, EC 2.7.8.-
   2 Phosphatidylglycerol (14-methylpentadecanoyl, iso-C16) ⇌ cardiolipin (14-methyl-pentadecanoyl, iso-C16) + Glycerol  (cytoplasm)
   Genes: LRHMDP2_RS02185 or LRHMDP2_RS07995

25. isoheptadecanoyl-cardiolipin synthase, EC 2.7.8.-
   2 Phosphatidylglycerol (15-methyl-hexadecanoyl, iso-C17) ⇌ cardiolipin (15-methyl-hexadecanoyl, iso-C17) + Glycerol  (cytoplasm)
   Genes: LRHMDP2_RS07995 or LRHMDP2_RS02185

26. Glycerol dehydrogenase, EC 1.1.1.6
   Glycerol + NAD+ → glycerone + H+ + NADH  (cytoplasm)
   Genes: LRHMDP2_RS03655 or LRHMDP2_RS03655

27. Glycerol Kinase, EC 2.7.1.30
   ATP + Glycerol → ADP + Glycerol 3-phosphate + H+  (cytoplasm)
   Genes: LRHMDP2_RS07010 or LRHMDP2_RS11750 or WP_005717732.1 or WP_005715114.1

28. glycerol-3-phosphate acyltransferase (C12:0), EC 2.3.1.15
   Dodecanoyl-ACP (n-C12:0ACP) + Glycerol 3-phosphate → 1-acyl-sn-glycerol 3-phosphate(2-) + acyl carrier protein  (cytoplasm)
   Genes: LRHMDP2_RS08650 and LRHMDP2_RS09340

29. 1-tetradecanoyl-sn-glycerol 3-phosphate O-acyltransferase (n-C12:0), EC 2.3.1.51
   1-acyl-sn-glycerol 3-phosphate(2-) + Dodecanoyl-ACP (n-C12:0ACP) → acyl carrier protein + 1,2-didodecanoyl-sn-glycerol 3-phosphate  (cytoplasm)
   Genes: EL173_RS08335 or LRHMDP2_RS09465

30. CDP-diacylglycerol synthetase (n-C12:0), EC 2.7.7.41
   CTP + H+ + 1,2-didodecanoyl-sn-glycerol 3-phosphate → CDP-1,2-didodecanoylglycerol + Diphosphate  (cytoplasm)
   Genes: WP_005711688.1 or LRHMDP2_RS09505

31. Phosphatidylglycerol synthase (n-C12:0), EC 2.7.8.5
   CDP-1,2-didodecanoylglycerol + Glycerol 3-phosphate → CMP + H+ + Phosphatidylglycerophosphate (didodecanoyl, n-C12:0)  (cytoplasm)
   Genes: pgsA or LRHMDP2_RS06910

32. phosphatidylglycerol phosphate phosphatase (n-C14:0), EC 3.1.3.27
   H2O + Phosphatidylglycerophosphate (didodecanoyl, n-C12:0) → Phosphatidylglycerol (didodecanoyl, n-C12:0) + phosphate  (cytoplasm)
   Genes: EL173_RS04050

33. glycerol-3-phosphate acyltransferase (C14:0), EC 2.3.1.15
   Glycerol 3-phosphate + Myristoyl-ACP (n-C14:0ACP) → 1-tetradecanoyl-sn-glycerol 3-phosphate + acyl carrier protein  (cytoplasm)
   Genes: LRHMDP2_RS09340 and LRHMDP2_RS08650

34. 1-tetradecanoyl-sn-glycerol 3-phosphate O-acyltransferase (n-C14:0), EC 2.3.1.51
   1-tetradecanoyl-sn-glycerol 3-phosphate + Myristoyl-ACP (n-C14:0ACP) → acyl carrier protein + 1,2-ditetradecanoyl-sn-glycerol 3-phosphate  (cytoplasm)
   Genes: EL173_RS08335 or LRHMDP2_RS09465

35. glycerol-3-phosphate acyltransferase (C14:1), EC 2.3.1.15
   Glycerol 3-phosphate + cis-tetradec-7-enoyl-[acyl-carrier protein] (n-C14:1) → 1-tetradec-7-enoyl-sn-glycerol 3-phosphate + acyl carrier protein  (cytoplasm)
   Genes: LRHMDP2_RS08650 and LRHMDP2_RS09340

36. 1-tetradec-7-enoyl-sn-glycerol 3-phosphate O-acyltransferase (n-C14:1), EC 2.3.1.51
   1-tetradec-7-enoyl-sn-glycerol 3-phosphate + cis-tetradec-7-enoyl-[acyl-carrier protein] (n-C14:1) → acyl carrier protein + 1,2-ditetradec-7-enoyl-sn-glycerol 3-phosphate  (cytoplasm)
   Genes: LRHMDP2_RS09465 or EL173_RS08335

37. CDP-diacylglycerol synthetase (n-C14:1), EC 2.7.7.41
   CTP + H+ + 1,2-ditetradec-7-enoyl-sn-glycerol 3-phosphate → CDP-1,2-ditetradec-7-enoylglycerol + Diphosphate  (cytoplasm)
   Genes: WP_005711688.1 or LRHMDP2_RS09505

38. Phosphatidylglycerol synthase (n-C14:1), EC 2.7.8.5
   CDP-1,2-ditetradec-7-enoylglycerol + Glycerol 3-phosphate → CMP + H+ + Phosphatidylglycerophosphate (ditetradec-7-enoyl, n-C14:1)  (cytoplasm)
   Genes: LRHMDP2_RS06910 or pgsA

39. phosphatidylglycerol phosphate phosphatase (n-C14:1), EC 3.1.3.27
   H2O + Phosphatidylglycerophosphate (ditetradec-7-enoyl, n-C14:1) → Phosphatidylglycerol (ditetradec-7-enoyl, n-C14:1) + phosphate  (cytoplasm)
   Genes: EL173_RS04050

40. glycerol-3-phosphate acyltransferase (C16:0), EC 2.3.1.15
   Glycerol 3-phosphate + Palmitoyl-ACP (n-C16:0ACP) → 1-hexadecanoyl-sn-glycerol 3-phosphate + acyl carrier protein  (cytoplasm)
   Genes: LRHMDP2_RS09340 and LRHMDP2_RS08650

41. palmitoyl-1-acylglycerol-3-phosphate O-acyltransferase, EC 2.3.1.51
   1-hexadecanoyl-sn-glycerol 3-phosphate + Palmitoyl-CoA (n-C16:0CoA) → CoA + 1,2-dihexadecanoyl-sn-glycerol 3-phosphate  (cytoplasm)
   Genes: EL173_RS08335 or LRHMDP2_RS09465

42. CDP-diacylglycerol synthetase (n-C16:0), EC 2.7.7.41
   CTP + H+ + 1,2-dihexadecanoyl-sn-glycerol 3-phosphate → CDP-1,2-dihexadecanoylglycerol + Diphosphate  (cytoplasm)
   Genes: WP_005711688.1 or LRHMDP2_RS09505

43. Phosphatidylglycerol synthase (n-C16:0), EC 2.7.8.5
   CDP-1,2-dihexadecanoylglycerol + Glycerol 3-phosphate → CMP + H+ + Phosphatidylglycerophosphate (dihexadecanoyl, n-C16:0)  (cytoplasm)
   Genes: pgsA or LRHMDP2_RS06910

44. phosphatidylglycerol phosphate phosphatase (n-C16:0), EC 3.1.3.27
   H2O + Phosphatidylglycerophosphate (dihexadecanoyl, n-C16:0) → Phosphatidylglycerol (dihexadecanoyl, n-C16:0) + phosphate  (cytoplasm)
   Genes: EL173_RS04050

45. 1-hexadecanoyl-sn-glycerol 3-phosphate O-acyltransferase (n-C16:0), EC 2.3.1.51
   1-hexadecanoyl-sn-glycerol 3-phosphate + Palmitoyl-ACP (n-C16:0ACP) → acyl carrier protein + 1,2-dihexadecanoyl-sn-glycerol 3-phosphate  (cytoplasm)
   Genes: EL173_RS08335 or LRHMDP2_RS09465

46. glycerol-3-phosphate acyltransferase (C16:1), EC 2.3.1.15
   Glycerol 3-phosphate + cis-hexadec-9-enoyl-[acyl-carrier protein] (n-C16:1) → 1-hexadec-9-enoyl-sn-glycerol 3-phosphate + acyl carrier protein  (cytoplasm)
   Genes: LRHMDP2_RS09340 and LRHMDP2_RS08650

47. 1-hexadec-7-enoyl-sn-glycerol 3-phosphate O-acyltransferase (n-C16:1), EC 2.3.1.51
   1-hexadec-9-enoyl-sn-glycerol 3-phosphate + cis-hexadec-9-enoyl-[acyl-carrier protein] (n-C16:1) → acyl carrier protein + 1,2-dihexadec-9-enoyl-sn-glycerol 3-phosphate  (cytoplasm)
   Genes: EL173_RS08335 or LRHMDP2_RS09465

48. CDP-diacylglycerol synthetase (n-C16:1), EC 2.7.7.41
   CTP + H+ + 1,2-dihexadec-9-enoyl-sn-glycerol 3-phosphate → CDP-1,2-dihexadec-9-enoylglycerol + Diphosphate  (cytoplasm)
   Genes: LRHMDP2_RS09505 or WP_005711688.1

49. Phosphatidylglycerol synthase (n-C16:1), EC 2.7.8.5
   CDP-1,2-dihexadec-9-enoylglycerol + Glycerol 3-phosphate → CMP + H+ + Phosphatidylglycerophosphate (dihexadec-9-enoyl, n-C16:1)  (cytoplasm)
   Genes: pgsA or LRHMDP2_RS06910

50. phosphatidylglycerol phosphate phosphatase (n-C16:1), EC 3.1.3.27
   H2O + Phosphatidylglycerophosphate (dihexadec-9-enoyl, n-C16:1) → Phosphatidylglycerol (dihexadec-9-enoyl, n-C16:1) + phosphate  (cytoplasm)
   Genes: EL173_RS04050

51. glycerol-3-phosphate acyltransferase (C18:0), EC 2.3.1.15
   Glycerol 3-phosphate + Octadecanoyl-ACP (n-C18:0ACP) → 1-octadecanoyl-sn-glycerol 3-phosphate + acyl carrier protein  (cytoplasm)
   Genes: LRHMDP2_RS09340 and LRHMDP2_RS08650

52. stearoyl-1-acylglycerol-3-phosphate O-acyltransferase, EC 2.3.1.51
   1-octadecanoyl-sn-glycerol 3-phosphate + Stearoyl-CoA (n-C18:0CoA) → CoA + 1,2-dioctadecanoyl-sn-glycerol 3-phosphate  (cytoplasm)
   Genes: EL173_RS08335 or LRHMDP2_RS09465

53. CDP-diacylglycerol synthetase (n-C18:0), EC 2.7.7.41
   CTP + H+ + 1,2-dioctadecanoyl-sn-glycerol 3-phosphate → CDP-1,2-dioctadecanoylglycerol + Diphosphate  (cytoplasm)
   Genes: LRHMDP2_RS09505 or WP_005711688.1

54. Phosphatidylglycerol synthase (n-C18:0), EC 2.7.8.5
   CDP-1,2-dioctadecanoylglycerol + Glycerol 3-phosphate → CMP + H+ + Phosphatidylglycerophosphate (dioctadecanoyl, n-C18:0)  (cytoplasm)
   Genes: pgsA or LRHMDP2_RS06910

55. phosphatidylglycerol phosphate phosphatase (n-C18:0), EC 3.1.3.27
   H2O + Phosphatidylglycerophosphate (dioctadecanoyl, n-C18:0) → Phosphatidylglycerol (dioctadecanoyl, n-C18:0) + phosphate  (cytoplasm)
   Genes: EL173_RS04050

56. Phosphatidylserine syntase (n-C18:0), EC 2.7.8.8
   CDP-1,2-dioctadecanoylglycerol + L-serine → CMP + H+ + phosphatidylserine (dioctadecanoyl, n-C18:0)  (cytoplasm)

57. Phosphatidylserine decarboxylase (n-C18:0), EC 4.1.1.65
   H+ + phosphatidylserine (dioctadecanoyl, n-C18:0) → CO2 + phosphatidylethanolamine (dioctadecanoyl, n-C18:0)  (cytoplasm)

58. 1-octadecanoyl-sn-glycerol 3-phosphate O-acyltransferase (n-C18:0), EC 2.3.1.51
   1-octadecanoyl-sn-glycerol 3-phosphate + Octadecanoyl-ACP (n-C18:0ACP) → acyl carrier protein + 1,2-dioctadecanoyl-sn-glycerol 3-phosphate  (cytoplasm)
   Genes: EL173_RS08335 or LRHMDP2_RS09465

59. glycerol-3-phosphate acyltransferase (C18:1), EC 2.3.1.15
   Glycerol 3-phosphate + cis-octadec-11-enoyl-[acyl-carrier protein] (n-C18:1) → 1-octadec-11-enoyl-sn-glycerol 3-phosphate + acyl carrier protein  (cytoplasm)
   Genes: LRHMDP2_RS09340 and LRHMDP2_RS08650

60. 1-octadec-7-enoyl-sn-glycerol 3-phosphate O-acyltransferase (n-C18:1), EC 2.3.1.51
   1-octadec-11-enoyl-sn-glycerol 3-phosphate + cis-octadec-11-enoyl-[acyl-carrier protein] (n-C18:1) → acyl carrier protein + 1,2-dioctadec-11-enoyl-sn-glycerol 3-phosphate  (cytoplasm)
   Genes: EL173_RS08335 or LRHMDP2_RS09465

61. CDP-diacylglycerol synthetase (n-C18:1), EC 2.7.7.41
   CTP + H+ + 1,2-dioctadec-11-enoyl-sn-glycerol 3-phosphate → CDP-1,2-dioctadec-11-enoylglycerol + Diphosphate  (cytoplasm)
   Genes: WP_005711688.1 or LRHMDP2_RS09505

62. Phosphatidylglycerol synthase (n-C18:1), EC 2.7.8.5
   CDP-1,2-dioctadec-11-enoylglycerol + Glycerol 3-phosphate → CMP + H+ + Phosphatidylglycerophosphate (dioctadec-11-enoyl, n-C18:1)  (cytoplasm)
   Genes: LRHMDP2_RS06910 or pgsA

63. phosphatidylglycerol phosphate phosphatase (n-C18:1), EC 3.1.3.27
   H2O + Phosphatidylglycerophosphate (dioctadec-11-enoyl, n-C18:1) → Phosphatidylglycerol (dioctadec-11-enoyl, n-C18:1) + phosphate  (cytoplasm)
   Genes: EL173_RS04050

64. anteisopentadecanoyl-glycerol-3-phosphate O-acyltransferase, EC 2.3.1.15
   fa4coa,Anteiso-C15:0 CoA Anteisopentadecanoyl-CoA + Glycerol 3-phosphate + H+ → 1-anteisopentadecanoyl-sn-glycerol 3-phosphate (12-methyl-tetradecanoyl, anteiso-C15) + CoA  (cytoplasm)
   Genes: LRHMDP2_RS09340 and LRHMDP2_RS08650

65. anteisopentadecanoyl-1-acylglycerol-3-phosphate O-acyltransferase, EC 2.3.1.51
   1-anteisopentadecanoyl-sn-glycerol 3-phosphate (12-methyl-tetradecanoyl, anteiso-C15) + fa4coa,Anteiso-C15:0 CoA Anteisopentadecanoyl-CoA → CoA + H+ + 1,2-dianteisopentadecanoyl-sn-glycerol 3-phosphate (12-methyl-tetradecanoyl, anteiso-C15)  (cytoplasm)
   Genes: LRHMDP2_RS09465 or EL173_RS08335

66. anteisopentadecanoyl-phosphatidate cytidylyltransferase, EC 2.7.7.41
   CTP + H+ + 1,2-dianteisopentadecanoyl-sn-glycerol 3-phosphate (12-methyl-tetradecanoyl, anteiso-C15) → CDP-1,2-dianteisopentadecanoylglycerol (12-methyl-tetradecanoyl, anteiso-C15) + Diphosphate  (cytoplasm)
   Genes: WP_005711688.1 or LRHMDP2_RS09505

67. anteisopentadecanoyl-CDPdiacylglycerolsn-glycerol-3-phosphate 3-phosphatidyltransferase, EC 2.7.8.5
   CDP-1,2-dianteisopentadecanoylglycerol (12-methyl-tetradecanoyl, anteiso-C15) + Glycerol 3-phosphate → CMP + H+ + Phosphatidylglycerophosphate (12-methyl-tetradecanoyl, anteiso-C15)  (cytoplasm)
   Genes: pgsA or LRHMDP2_RS06910

68. anteisopentadecanoyl-Phosphatidylglycerophosphate phosphohydrolase, EC 3.1.3.27
   H2O + Phosphatidylglycerophosphate (12-methyl-tetradecanoyl, anteiso-C15) → Phosphatidylglycerol (12-methyl-tetradecanoyl, anteiso-C15) + phosphate  (cytoplasm)
   Genes: EL173_RS04050

69. anteisoheptadecanoyl-glycerol-3-phosphate O-acyltransferase, EC 2.3.1.15
   fa12coa,Anteiso-C17:0 CoA Anteisoheptadecanoyl-CoA + Glycerol 3-phosphate → 1-anteisoheptadecanoyl-sn-glycerol 3-phosphate (14-methyl-hexadecanoyl, anteiso-C17) + CoA  (cytoplasm)
   Genes: LRHMDP2_RS08650 and LRHMDP2_RS09340

70. anteisoheptadecanoyl-1-acylglycerol-3-phosphate O-acyltransferase, EC 2.3.1.51
   1-anteisoheptadecanoyl-sn-glycerol 3-phosphate (14-methyl-hexadecanoyl, anteiso-C17) + fa12coa,Anteiso-C17:0 CoA Anteisoheptadecanoyl-CoA → CoA + 1,2-dianteisoheptadecanoyl-sn-glycerol 3-phosphate (14-methyl-hexadecanoyl, anteiso-C17)  (cytoplasm)
   Genes: EL173_RS08335 or LRHMDP2_RS09465

71. anteisoheptadecanoyl-phosphatidate cytidylyltransferase, EC 2.7.7.41
   CTP + H+ + 1,2-dianteisoheptadecanoyl-sn-glycerol 3-phosphate (14-methyl-hexadecanoyl, anteiso-C17) → CDP-1,2-dianteisoheptadecanoylglycerol (14-methyl-hexadecanoyl, anteiso-C17) + Diphosphate  (cytoplasm)
   Genes: LRHMDP2_RS09505 or WP_005711688.1

72. anteisoheptadecanoyl-CDPdiacylglycerolsn-glycerol-3-phosphate 3-phosphatidyltransferase, EC 2.7.8.5
   CDP-1,2-dianteisoheptadecanoylglycerol (14-methyl-hexadecanoyl, anteiso-C17) + Glycerol 3-phosphate → CMP + H+ + Phosphatidylglycerophosphate (14-methyl-hexadecanoyl, anteiso-C17)  (cytoplasm)
   Genes: LRHMDP2_RS06910 or pgsA

73. anteisoheptadecanoyl-Phosphatidylglycerophosphate phosphohydrolase, EC 3.1.3.27
   H2O + Phosphatidylglycerophosphate (14-methyl-hexadecanoyl, anteiso-C17) → Phosphatidylglycerol (14-methyl-hexadecanoyl, anteiso-C17) + phosphate  (cytoplasm)
   Genes: EL173_RS04050

74. anteisoheptadecanoyl-CDPdiacylglycerol-serine O-phosphatidyltransferase, EC 2.7.8.8
   CDP-1,2-dianteisoheptadecanoylglycerol (14-methyl-hexadecanoyl, anteiso-C17) + L-serine → CMP + H+ + Phosphatidylserine (14-methyl-hexadecanoyl, anteiso-C17)  (cytoplasm)

75. anteisoheptadecanoyl-phosphatidylserine decarboxylase, EC 4.1.1.65
   H+ + Phosphatidylserine (14-methyl-hexadecanoyl, anteiso-C17) → CO2 + Phosphatidylethanolamine (14-methyl-hexadecanoyl, anteiso-C17)  (cytoplasm)

76. isotetradecanoyl-glycerol-3-phosphate O-acyltransferase, EC 2.3.1.15
   Glycerol 3-phosphate + H+ + fa1coa,Iso-C14:0 CoA Isotetradecanoyl-CoA → 1-isotetradecanoyl-sn-glycerol 3-phosphate (12-methyl-tridecanoyl, iso-C14) + CoA  (cytoplasm)
   Genes: LRHMDP2_RS09340 and LRHMDP2_RS08650

77. isotetradecanoyl-1-acylglycerol-3-phosphate O-acyltransferase, EC 2.3.1.51
   1-isotetradecanoyl-sn-glycerol 3-phosphate (12-methyl-tridecanoyl, iso-C14) + fa1coa,Iso-C14:0 CoA Isotetradecanoyl-CoA → CoA + H+ + 1,2-diisotetradecanoyl-sn-glycerol 3-phosphate (12-methyl-tridecanoyl, iso-C14)  (cytoplasm)
   Genes: EL173_RS08335 or LRHMDP2_RS09465

78. isotetradecanoyl-phosphatidate cytidylyltransferase, EC 2.7.7.41
   CTP + H+ + 1,2-diisotetradecanoyl-sn-glycerol 3-phosphate (12-methyl-tridecanoyl, iso-C14) → CDP-1,2-diisotetradecanoylglycerol (12-methyl-tridecanoyl, iso-C14) + Diphosphate  (cytoplasm)
   Genes: LRHMDP2_RS09505 or WP_005711688.1

79. isotetradecanoyl-CDPdiacylglycerolsn-glycerol-3-phosphate 3-phosphatidyltransferase, EC 2.7.8.5
   CDP-1,2-diisotetradecanoylglycerol (12-methyl-tridecanoyl, iso-C14) + Glycerol 3-phosphate → CMP + H+ + Phosphatidylglycerophosphate (12-methyltridecanoyl, iso-C14)  (cytoplasm)
   Genes: pgsA or LRHMDP2_RS06910

80. isotetradecanoyl-Phosphatidylglycerophosphate phosphohydrolase, EC 3.1.3.27
   H2O + Phosphatidylglycerophosphate (12-methyltridecanoyl, iso-C14) → Phosphatidylglycerol (12-methyltridecanoyl, iso-C14) + phosphate  (cytoplasm)
   Genes: EL173_RS04050

81. isopentadecanoyl-glycerol-3-phosphate O-acyltransferase, EC 2.3.1.15
   Glycerol 3-phosphate + H+ + fa3coa,Iso-C15:0 CoA Isopentadecanoyl-CoA → 1-isopentadecanoyl-sn-glycerol 3-phosphate (13-methyl-tetradecanoyl, iso-C15) + CoA  (cytoplasm)
   Genes: LRHMDP2_RS09340 and LRHMDP2_RS08650

82. isopentadecanoyl-1-acylglycerol-3-phosphate O-acyltransferase, EC 2.3.1.51
   1-isopentadecanoyl-sn-glycerol 3-phosphate (13-methyl-tetradecanoyl, iso-C15) + fa3coa,Iso-C15:0 CoA Isopentadecanoyl-CoA → CoA + H+ + 1,2-diisopentadecanoyl-sn-glycerol 3-phosphate (13-methyl-tetradecanoyl, iso-C15)  (cytoplasm)
   Genes: EL173_RS08335 or LRHMDP2_RS09465

83. isopentadecanoyl-phosphatidate cytidylyltransferase, EC 2.7.7.41
   CTP + H+ + 1,2-diisopentadecanoyl-sn-glycerol 3-phosphate (13-methyl-tetradecanoyl, iso-C15) → CDP-1,2-diisopentadecanoylglycerol (13-methyl-tetradecanoyl, iso-C15) + Diphosphate  (cytoplasm)
   Genes: WP_005711688.1 or LRHMDP2_RS09505

84. isopentadecanoyl-CDPdiacylglycerolsn-glycerol-3-phosphate 3-phosphatidyltransferase, EC 2.7.8.5
   CDP-1,2-diisopentadecanoylglycerol (13-methyl-tetradecanoyl, iso-C15) + Glycerol 3-phosphate → CMP + H+ + Phosphatidylglycerophosphate (13-methyltetradecanoyl, iso-C15)  (cytoplasm)
   Genes: LRHMDP2_RS06910 or pgsA

85. isopentadecanoyl-Phosphatidylglycerophosphate phosphohydrolase, EC 3.1.3.27
   H2O + Phosphatidylglycerophosphate (13-methyltetradecanoyl, iso-C15) → Phosphatidylglycerol (13-methyltetradecanoyl, iso-C15) + phosphate  (cytoplasm)
   Genes: EL173_RS04050

86. isohexadecanoyl-glycerol-3-phosphate O-acyltransferase, EC 2.3.1.15
   Glycerol 3-phosphate + H+ + fa6coa,Iso-C16:0 CoA Isohexadecanoyl-CoA → 1-isohexadecanoyl-sn-glycerol 3-phosphate (14-methyl-pentadecanoyl, iso-C16) + CoA  (cytoplasm)
   Genes: LRHMDP2_RS09340 and LRHMDP2_RS08650

87. isohexadecanoyl-1-acylglycerol-3-phosphate O-acyltransferase, EC 2.3.1.51
   1-isohexadecanoyl-sn-glycerol 3-phosphate (14-methyl-pentadecanoyl, iso-C16) + fa6coa,Iso-C16:0 CoA Isohexadecanoyl-CoA → CoA + H+ + 1,2-diisohexadecanoyl-sn-glycerol 3-phosphate (14-methyl-pentadecanoyl, iso-C16)  (cytoplasm)
   Genes: LRHMDP2_RS09465 or EL173_RS08335

88. isohexadecanoyl-phosphatidate cytidylyltransferase, EC 2.7.7.41
   CTP + H+ + 1,2-diisohexadecanoyl-sn-glycerol 3-phosphate (14-methyl-pentadecanoyl, iso-C16) → CDP-1,2-diisohexadecanoylglycerol (14-methyl-pentadecanoyl, iso-C16) + Diphosphate  (cytoplasm)
   Genes: WP_005711688.1 or LRHMDP2_RS09505

89. isohexadecanoyl-CDPdiacylglycerolsn-glycerol-3-phosphate 3-phosphatidyltransferase, EC 2.7.8.5
   CDP-1,2-diisohexadecanoylglycerol (14-methyl-pentadecanoyl, iso-C16) + Glycerol 3-phosphate → CMP + H+ + Phosphatidylglycerophosphate (14-methylpentadecanoyl, iso-C16)  (cytoplasm)
   Genes: LRHMDP2_RS06910 or pgsA

90. isohexadecanoyl-Phosphatidylglycerophosphate phosphohydrolase, EC 3.1.3.27
   H2O + Phosphatidylglycerophosphate (14-methylpentadecanoyl, iso-C16) → Phosphatidylglycerol (14-methylpentadecanoyl, iso-C16) + phosphate  (cytoplasm)
   Genes: EL173_RS04050

91. isoheptadecanoyl-glycerol-3-phosphate O-acyltransferase, EC 2.3.1.15
   Glycerol 3-phosphate + fa11coa, Iso-C17:0 CoA Isoheptadecanoyl-CoA → 1-isoheptadecanoyl-sn-glycerol 3-phosphate (15-methyl-hexadecanoyl, iso-C17) + CoA  (cytoplasm)
   Genes: LRHMDP2_RS09340 and LRHMDP2_RS08650

92. isoheptadecanoyl-1-acylglycerol-3-phosphate O-acyltransferase, EC 2.3.1.51
   1-isoheptadecanoyl-sn-glycerol 3-phosphate (15-methyl-hexadecanoyl, iso-C17) + fa11coa, Iso-C17:0 CoA Isoheptadecanoyl-CoA → CoA + 1,2-diisoheptadecanoyl-sn-glycerol 3-phosphate (15-methyl-hexadecanoyl, iso-C17)  (cytoplasm)
   Genes: LRHMDP2_RS09465 or EL173_RS08335

93. isoheptadecanoyl-phosphatidate cytidylyltransferase, EC 2.7.7.41
   CTP + H+ + 1,2-diisoheptadecanoyl-sn-glycerol 3-phosphate (15-methyl-hexadecanoyl, iso-C17) → CDP-1,2-diisoheptadecanoylglycerol (15-methyl-hexadecanoyl, iso-C17) + Diphosphate  (cytoplasm)
   Genes: WP_005711688.1 or LRHMDP2_RS09505

94. isoheptadecanoyl-CDPdiacylglycerolsn-glycerol-3-phosphate 3-phosphatidyltransferase, EC 2.7.8.5
   CDP-1,2-diisoheptadecanoylglycerol (15-methyl-hexadecanoyl, iso-C17) + Glycerol 3-phosphate → CMP + H+ + Phosphatidylglycerophosphate (15-methyl-hexadecanoyl, iso-C17)  (cytoplasm)
   Genes: pgsA or LRHMDP2_RS06910

95. isoheptadecanoyl-Phosphatidylglycerophosphate phosphohydrolase, EC 3.1.3.27
   H2O + Phosphatidylglycerophosphate (15-methyl-hexadecanoyl, iso-C17) → Phosphatidylglycerol (15-methyl-hexadecanoyl, iso-C17) + phosphate  (cytoplasm)
   Genes: EL173_RS04050

96. isoheptadecanoyl-CDPdiacylglycerol-serine O-phosphatidyltransferase, EC 2.7.8.8
   CDP-1,2-diisoheptadecanoylglycerol (15-methyl-hexadecanoyl, iso-C17) + L-serine → CMP + H+ + Phosphatidylserine (15-methyl-hexadecanoyl, iso-C17)  (cytoplasm)

97. isoheptadecanoyl-phosphatidylserine decarboxylase, EC 4.1.1.65
   H+ + Phosphatidylserine (15-methyl-hexadecanoyl, iso-C17) → CO2 + Phosphatidylethanolamine (15-methyl-hexadecanoyl, iso-C17)  (cytoplasm)

98. glycerol-3-phosphate cytidylyltransferase, EC 2.7.7.39
   CTP + Glycerol 3-phosphate + H+ → CDPglycerol + Diphosphate  (cytoplasm)

99. Glycerol-3-Phosphate Dehydrogenase (NAD), EC 1.1.1.94
   Glycerol 3-phosphate + NAD+ ⇌ Dihydroxyacetone phosphate + H+ + NADH  (cytoplasm)
   Genes: LRHMDP2_RS06785 or LRHMDP2_RS06785

100. Alkaline Phosphatase, EC 3.1.3.1
   Dihydroxyacetone phosphate + H2O → glycerone + phosphate  (cytoplasm)
   Genes: WP_005686195.1

101. Acyl-CoA:glycerone-phosphate O-acyltransferase
   Acyl coenzyme A + Dihydroxyacetone phosphate ⇌ 1-acylglycerone 3-phosphate(2-) + CoA + H+  (cytoplasm)
   Genes: WP_005715044.1 or LRHMDP2_RS12060

102. glycerol-3-phosphate dehydrogenase (NADP), EC 1.1.1.94
   Glycerol 3-phosphate + NADP+ → Dihydroxyacetone phosphate + H+ + NADPH  (cytoplasm)
   Genes: LRHMDP2_RS06785 or LRHMDP2_RS06785

103. glycerol-3-phosphate dehydrogenase (ubiquinone-8), EC 1.1.99.5
   Glycerol 3-phosphate + Ubiquinone-8 → Dihydroxyacetone phosphate + Ubiquinol-8  (cytoplasm)
   Genes: WP_005715950.1 or WP_005715113.1

104. glycerol-3-phosphate dehydrogenase (menaquinone-8), EC 1.1.99.5
   Glycerol 3-phosphate + Menaquinone 8 → Dihydroxyacetone phosphate + Menaquinol 8  (cytoplasm)
   Genes: LRHMDP2_RS11755

105. glycerol-3-phosphate dehydrogenase (demethylmenaquinone-8), EC 1.1.99.5
   2-Demethylmenaquinone 8 + Glycerol 3-phosphate → 2-Demethylmenaquinol 8 + Dihydroxyacetone phosphate  (cytoplasm)
   Genes: LRHMDP2_RS11755

106. glycerol 3 phosphate dehydrogenase FAD, EC 1.1.5.3
   FAD + Glycerol 3-phosphate → Dihydroxyacetone phosphate + FADH2  (cytoplasm)
   Genes: LRHMDP2_RS11755 or WP_005715950.1 or WP_005715113.1

107. apolipoprotein N acyl transferase, EC 2.3.1.-
   Acetyl-CoA + H2O + 2,3,4,5-Tetrahydrodipicolinate ⇌ N Acetyl L 2 amino 6 oxopimelate + CoA  (cytoplasm)
   Genes: 1203258.5.2818.peg or 1203258.5.623.peg

108. CTP:D-fructose-6-phosphate 1-phosphotransferase
   CTP + D-Fructose 6-phosphate ⇌ CDP + D-Fructose 1,6-bisphosphate + H+  (cytoplasm)
   Genes: LRHMDP2_RS05340

109. diacylglycerol kinase (n-C12:0), EC 2.7.1.107
   1,2-Diacyl-sn-glycerol (didodecanoyl, n-C12:0) + ATP → ADP + H+ + 1,2-didodecanoyl-sn-glycerol 3-phosphate  (cytoplasm)
   Genes: WP_005713716.1 or LRHMDP2_RS09780 or WP_005715741.1 or EL173_RS10240 or WP_005715421.1

110. diacylglycerol kinase (n-C14:0), EC 2.7.1.107
   1,2-Diacyl-sn-glycerol (ditetradecanoyl, n-C14:0) + ATP → ADP + H+ + 1,2-ditetradecanoyl-sn-glycerol 3-phosphate  (cytoplasm)
   Genes: LRHMDP2_RS09780 or WP_005713716.1 or WP_005715741.1 or WP_005715421.1 or EL173_RS10240

111. diacylglycerol kinase (n-C14:1), EC 2.7.1.107
   1,2-Diacyl-sn-glycerol (ditetradec-7-enoyl, n-C14:1) + ATP → ADP + H+ + 1,2-ditetradec-7-enoyl-sn-glycerol 3-phosphate  (cytoplasm)
   Genes: LRHMDP2_RS09780 or WP_005713716.1 or WP_005715741.1 or EL173_RS10240 or WP_005715421.1

112. diacylglycerol kinase (n-C16:0), EC 2.7.1.107
   1,2-Diacyl-sn-glycerol (dihexadecanoyl, n-C16:0) + ATP → ADP + H+ + 1,2-dihexadecanoyl-sn-glycerol 3-phosphate  (cytoplasm)
   Genes: WP_005713716.1 or LRHMDP2_RS09780 or WP_005715421.1 or WP_005715741.1 or EL173_RS10240

113. diacylglycerol kinase (n-C16:1), EC 2.7.1.107
   1,2-Diacyl-sn-glycerol (dihexadec-9-enoyl, n-C16:1) + ATP → ADP + H+ + 1,2-dihexadec-9-enoyl-sn-glycerol 3-phosphate  (cytoplasm)
   Genes: WP_005713716.1 or LRHMDP2_RS09780 or WP_005715741.1 or WP_005715421.1 or EL173_RS10240

114. diacylglycerol kinase (n-C18:0), EC 2.7.1.107
   1,2-Diacyl-sn-glycerol (dioctadecanoyl, n-C18:0) + ATP → ADP + H+ + 1,2-dioctadecanoyl-sn-glycerol 3-phosphate  (cytoplasm)
   Genes: WP_005715421.1 or WP_005715741.1 or EL173_RS10240 or LRHMDP2_RS09780 or WP_005713716.1

115. diacylglycerol kinase (n-C18:1), EC 2.7.1.107
   1,2-Diacyl-sn-glycerol (dioctadec-11-enoyl, n-C18:1) + ATP → ADP + H+ + 1,2-dioctadec-11-enoyl-sn-glycerol 3-phosphate  (cytoplasm)
   Genes: WP_005713716.1 or LRHMDP2_RS09780 or WP_005715421.1 or WP_005715741.1 or EL173_RS10240

116. Ethanolamine-Phosphate Cytidylyltransferase, EC 2.7.7.14
   (2-Aminoethyl)phosphonate + CTP + H+ → CMP-2-aminoethylphosphonate + Diphosphate  (cytoplasm)
   Genes: LRHMDP2_RS08980

117. Glycerophosphodiester Phosphodiesterase (Glycerophosphocholine), EC 3.1.4.2, 3.1.4.46
   sn-Glycero-3-phosphocholine + H2O → Choline + Glycerol 3-phosphate + H+  (cytoplasm)
   Genes: LRHMDP2_RS07645 or LRHMDP2_RS08725 or LRHMDP2_RS02455 or WP_005715890.1 or WP_005716885.1 or WP_005715582.1

118. Choline dehydrogenase (NADP)
   Choline + NADP+ ⇌ betaine aldehyde + H+ + NADPH  (cytoplasm)
   Genes: WP_049168947.1 or WP_005715155.1 or LRHMDP2_RS07195 or WP_005715016.1 or LRHMDP2_RS00450 or WP_005714272.1 or WP_005715166.1 or LRHMDP2_RS11245

119. Choline Kinase, EC 2.7.1.32
   ATP + Choline → ADP + choline phosphate(1-) + H+  (cytoplasm)
   Genes: LRHMDP2_RS09895 or WP_005715397.1

120. Glycerophosphodiester phosphodiesterase (Glycerophosphoethanolamine), EC 3.1.4.46
   sn-Glycero-3-phosphoethanolamine + H2O → Ethanolamine + Glycerol 3-phosphate + H+  (cytoplasm)
   Genes: WP_005715890.1 or WP_005715582.1 or WP_005716885.1 or LRHMDP2_RS07645 or LRHMDP2_RS08725 or LRHMDP2_RS02455

121. Glycerophosphodiester phosphodiesterase (Glycerophosphoglycerol), EC 3.1.4.46
   Glycerophosphoglycerol + H2O → Glycerol 3-phosphate + Glycerol + H+  (cytoplasm)
   Genes: LRHMDP2_RS02455 or LRHMDP2_RS07645 or LRHMDP2_RS08725 or WP_005715582.1 or WP_005716885.1 or WP_005715890.1

122. anteisoheptadecanoyl-Diacylglycerol kinase, EC 2.7.1.107
   1,2-Dianteisoheptadecanoyl-sn-glycerol + ATP → ADP + H+ + 1,2-dianteisoheptadecanoyl-sn-glycerol 3-phosphate (14-methyl-hexadecanoyl, anteiso-C17)  (cytoplasm)
   Genes: EL173_RS10240 or WP_005715741.1 or WP_005715421.1 or WP_005713716.1 or LRHMDP2_RS09780

123. anteisopentadecanoyl-Diacylglycerol kinase, EC 2.7.1.107
   1,2-Dianteisopentadecanoyl-sn-glycerol + ATP → ADP + H+ + 1,2-dianteisopentadecanoyl-sn-glycerol 3-phosphate (12-methyl-tetradecanoyl, anteiso-C15)  (cytoplasm)
   Genes: WP_005715741.1 or EL173_RS10240 or WP_005715421.1 or WP_005713716.1 or LRHMDP2_RS09780

124. isoheptadecanoyl-Diacylglycerol kinase, EC 2.7.1.107
   1,2-Diisoheptadecanoyl-sn-glycerol + ATP → ADP + H+ + 1,2-diisoheptadecanoyl-sn-glycerol 3-phosphate (15-methyl-hexadecanoyl, iso-C17)  (cytoplasm)
   Genes: LRHMDP2_RS09780 or WP_005713716.1 or WP_005715421.1 or WP_005715741.1 or EL173_RS10240

125. isohexadecanoyl-Diacylglycerol kinase, EC 2.7.1.107
   1,2-Diisohexadecanoyl-sn-glycerol + ATP → ADP + H+ + 1,2-diisohexadecanoyl-sn-glycerol 3-phosphate (14-methyl-pentadecanoyl, iso-C16)  (cytoplasm)
   Genes: LRHMDP2_RS09780 or WP_005713716.1 or WP_005715741.1 or WP_005715421.1 or EL173_RS10240

126. isopentadecanoyl-Diacylglycerol kinase, EC 2.7.1.107
   1,2-Diisopentadecanoyl-sn-glycerol + ATP → ADP + H+ + 1,2-diisopentadecanoyl-sn-glycerol 3-phosphate (13-methyl-tetradecanoyl, iso-C15)  (cytoplasm)
   Genes: WP_005715421.1 or WP_005715741.1 or EL173_RS10240 or WP_005713716.1 or LRHMDP2_RS09780

127. isotetradecanoyl-Diacylglycerol kinase, EC 2.7.1.107
   1,2-Diisotetradecanoyl-sn-glycerol + ATP → ADP + H+ + 1,2-diisotetradecanoyl-sn-glycerol 3-phosphate (12-methyl-tridecanoyl, iso-C14)  (cytoplasm)
   Genes: EL173_RS10240 or WP_005715741.1 or WP_005715421.1 or LRHMDP2_RS09780 or WP_005713716.1

128. Lysolecithin 2,3-acylmutase
   2-Acyl-Sn-Glycero-3-Phosphocholine ⇌ lysophosphatidylcholine  (cytoplasm)
   Genes: glmM or LRHMDP2_RS06775 or LRHMDP2_RS06460

129. Phosphoethanolamine Cytidyltransferase, EC 2.7.7.14
   CTP + O-phosphonatoethanaminium(1-) + H+ → CDP-ethanolamine(1-) + Diphosphate  (cytoplasm)
   Genes: LRHMDP2_RS08980

130. Alkyl Acylglycerol Phosphoethanolamine Transferase
   1-alkyl 2-acylglycerol + CDP-ethanolamine(1-) + H+ → 1-alkyl 2-acylglycerol 3-phosphoethanolamine + CMP + H2O  (cytoplasm)
   Genes: LRHMDP2_RS08025 or mraY